Ubiquinone and other terpenoid-quinone biosynthesis in Streptococcus pneumoniae GA44386
Subsystem of AGORA2 Streptococcus pneumoniae GA44386, a genome-scale metabolic model of Streptococcus pneumoniae GA44386, version 2.01. It holds 21 reactions and 1 gene.

reaction | equation | compartment | EC | gene rule | PMID
oxidoreductase | 2-Octaprenyl-3-methyl-6-methoxy-1,4-benzoquinone + NADPH + O2 → H2O + NADP+ + 2-Octaprenyl-3-methyl-5-hydroxy-6-methoxy-1,4-benzoquinone | cytosol | 1.14.13.- | - | -
3-demethylubiquinone-9 3-o-methyltransferase | S-Adenosyl-L-methionine + 2-Octaprenyl-3-methyl-5-hydroxy-6-methoxy-1,4-benzoquinone ⇌ S-Adenosyl-L-homocysteine + Ubiquinone-8 | cytosol | 2.1.1.64 | - | -
S-adenosylmethione:2-demthylmenaquinone methyltransferase (menaquinone 7), reversed | S-Adenosyl-L-homocysteine + H+ + Menaquinone 7 → 2-Demethylmenaquinone 7 + S-Adenosyl-L-methionine | cytosol | 2.1.1.163 | - | -
1,4-dihydroxy-2-naphthoate polyprenyltransferase | 2-Demethylmenaquinone 7 + CO2 + NADH + Diphosphate → 1,4-Dihydroxy-2-naphthoate + all-trans-Heptaprenyl diphosphate + NAD+ | cytosol | 2.5.1.74 | - | -
1,4-dihydroxy-2-naphthoate octaprenyltransferase | 1,4-Dihydroxy-2-naphthoate + H+ + all-trans-Octaprenyl diphosphate → 2-Demethylmenaquinol 8 + CO2 + Diphosphate | cytosol | 2.5.1.74 | - | -
S-adenosylmethione:2-demthylmenaquinone methyltransferase (menaquinone 8) | 2-Demethylmenaquinone 8 + S-Adenosyl-L-methionine ⇌ S-Adenosyl-L-homocysteine + H+ + Menaquinone 8 | cytosol | - | 760824.3.1563.peg | -
3-Dimethylubiquinonol 3-methyltransferase | 2-Octaprenyl-3-methyl-5-hydroxy-6-methoxy-1,4-benzoquinol + S-Adenosyl-L-methionine → S-Adenosyl-L-homocysteine + H+ + Ubiquinol-8 | cytosol | 2.1.1.64 | - | -
2-octaprenyl-6-hydroxyphenol methylase | 2-Octaprenyl-6-hydroxyphenol + S-Adenosyl-L-methionine → 2-Octaprenyl-6-methoxyphenol + S-Adenosyl-L-homocysteine + H+ | cytosol | 2.1.1.222, 2.1.1.64 | - | -
2-octaprenyl-6-methoxyphenol hydroxylase | 2-Octaprenyl-6-methoxyphenol + O2 → 2-Octaprenyl-6-methoxy-1,4-benzoquinone + H2O | cytosol | 1.14.13.- | - | -
2-octaprenyl-6-methoxyphenol hydroxylase (anaerobic) | 2-Octaprenyl-6-methoxyphenol + 2 ATP + 3 H2O + NAD+ → 2-Octaprenyl-6-methoxy-1,4-benzoquinol + 2 ADP + 3 H+ + NADH + 2 phosphate | cytosol | 1.14.13.- | - | -
2-Octaprenyl-6-methoxy-benzoquinol methylase | 2-Octaprenyl-6-methoxy-1,4-benzoquinol + S-Adenosyl-L-methionine → 2-Octaprenyl-3-methyl-6-methoxy- 1,4-benzoquinol + S-Adenosyl-L-homocysteine + H+ | cytosol | 2.1.1.201 | - | -
2-Octaprenyl-3-methyl-6-methoxy-1,4-benzoquinol hydroxylase (anaerobic) | 2-Octaprenyl-3-methyl-6-methoxy- 1,4-benzoquinol + 2 ATP + 3 H2O + NAD+ → 2-Octaprenyl-3-methyl-5-hydroxy-6-methoxy-1,4-benzoquinol + 2 ADP + 3 H+ + NADH + 2 phosphate | cytosol | 1.14.13.- | - | -
Chorismate pyruvate lyase | chorismate → 4-hydroxybenzoate + Pyruvate | cytosol | 4.1.3.40 | - | -
Hydroxybenzoate octaprenyltransferase | 4-hydroxybenzoate + all-trans-Octaprenyl diphosphate → 3-Octaprenyl-4-hydroxybenzoate + Diphosphate | cytosol | 2.5.1.39 | - | -
Octaprenyl-hydroxybenzoate decarboxylase | 3-Octaprenyl-4-hydroxybenzoate + H+ → 2-Octaprenylphenol + CO2 | cytosol | 4.1.1.- | - | -
2-Octaprenylphenol hydroxylase (anaerobic) | 2-Octaprenylphenol + 2 ATP + 3 H2O + NAD+ → 2-Octaprenyl-6-hydroxyphenol + 2 ADP + 3 H+ + NADH + 2 phosphate | cytosol | - | - | -
2 succinyl 6 hydroxy 2 4 cyclohexadiene 1 carboxylate synthase | 2-Oxoglutarate + H+ + Isochorismate ⇌ 2-Succinyl-6-hydroxy-2,4-cyclohexadiene-1-carboxylate + CO2 + Pyruvate | cytosol | 4.2.99.20, 2.2.1.9 | - | -
O-succinylbenzoate-CoA synthase | 2-Succinyl-6-hydroxy-2,4-cyclohexadiene-1-carboxylate → H2O + o-Succinylbenzoate | cytosol | 4.2.1.- | - | -
o-succinylbenzoate-CoA ligase | ATP + CoA + o-Succinylbenzoate → AMP + Diphosphate + O-Succinylbenzoyl-CoA | cytosol | 6.2.1.26 | - | -
naphthoate synthase | O-Succinylbenzoyl-CoA → CoA + 1,4-Dihydroxy-2-naphthoate | cytosol | 4.1.3.36 | - | -
isochorismate synthase | chorismate ⇌ Isochorismate | cytosol | 5.4.99.6 | - | -